Glycine, serine and threonine metabolism in Hydrogenobaculum sp. HO
Subsystem of Path2Models BMID000000142478, a genome-scale metabolic model of Hydrogenobaculum sp. HO. It holds 14 reactions and 16 genes.
The model assigns no subsystems; reactions are grouped by the KEGG pathway of their KEGG reaction, so a group may be only a fragment of its pathway. Arrows are two-way because the pipeline did not curate directions.

- H(+) + NADH(2-) + 3-phospho-hydroxypyruvate ⇌ 3-phospho-D-glycerate + NAD(+) in the intracellular. 3-Phospho-D-glycerate:NAD+ 2-oxidoreductase (EC 1.1.1.95), encoded by HydHO_0783.
- 3-phospho-D-glycerate ⇌ 2-phospho-D-glycerate in the intracellular. 2-Phospho-D-glycerate 2,3-phosphomutase (EC 5.4.2.1, 5.4.2.4), encoded by HydHO_0962 or HydHO_1492 or HydHO_1594.
- H(+) + NADH(2-) + L-aspartate 4-semialdehyde ⇌ L-homoserine zwitterion + NAD(+) in the intracellular. L-Homoserine:NAD+ oxidoreductase (EC 1.1.1.3), encoded by HydHO_1394.
- H(+) + O-phosphonato-L-homoserine(2-) + ADP ⇌ ATP + L-homoserine zwitterion in the intracellular. ATP:L-homoserine O-phosphotransferase (EC 2.7.1.39), encoded by HydHO_0588.
- H(+) + L-aspartate 4-semialdehyde + NADPH ⇌ L-homoserine zwitterion + NADP(+) in the intracellular. L-homoserine:NADP+ oxidoreductase (EC 1.1.1.3), encoded by HydHO_1394.
- H(+) + 4-phosphonato-L-aspartic acid(2-) + NADPH ⇌ L-aspartate 4-semialdehyde + NADP(+) + phosphate in the intracellular. L-Aspartate-4-semialdehyde:NADP+ oxidoreductase (phosphorylating) (EC 1.2.1.11), encoded by HydHO_0391.
- H(+) + NADH(2-) + lipoylprotein ⇌ dihydrolipoylprotein + NAD(+) in the intracellular. dihydrolipoylprotein:NAD+ oxidoreductase (EC 1.8.1.4), encoded by HydHO_0328 or HydHO_1229.
- NH4(+) + dihydrolipoylprotein + (6R)-5,10-methylenetetrahydrofolate ⇌ (6S)-5,6,7,8-tetrahydrofolate + S(8)-aminomethyldihydrolipoylprotein in the intracellular. S-aminomethyldihydrolipoylprotein:(6S)-tetrahydrofolate aminomethyltransferase (ammonia-forming) (EC 2.1.2.10), encoded by HydHO_0488.
- (6R)-5,10-methylenetetrahydrofolate + H2O + glycine ⇌ L-serine + (6S)-5,6,7,8-tetrahydrofolate in the intracellular. 5,10-Methylenetetrahydrofolate:glycine hydroxymethyltransferase (EC 2.1.2.1), encoded by HydHO_0488.
- H2O + D-glyceraldehyde 3-phosphate + L-tryptophan zwitterion ⇌ L-serine + (1S,2R)-1-C-(indol-3-yl)glycerol 3-phosphate(2-) in the intracellular. L-serine hydro-lyase [adding 1-C-(indol-3-yl)glycerol 3-phosphate; L-tryptophan and glyceraldehyde-3-phosphate-forming] (EC 4.2.1.20), encoded by HydHO_0119 or HydHO_1239.
- L-serine + glyoxylate ⇌ glycine + 3-hydroxypyruvate in the intracellular. L-Serine:glyoxylate aminotransferase (EC 2.6.1.45), encoded by HydHO_0488.
- ATP + L-aspartate(1-) ⇌ 4-phosphonato-L-aspartic acid(2-) + ADP in the intracellular. ATP:L-aspartate 4-phosphotransferase (EC 2.7.2.4), encoded by HydHO_0784.
- O-phosphonato-L-homoserine(2-) + H2O ⇌ L-threonine zwitterion + phosphate in the intracellular. O-phospho-L-homoserine phosphate-lyase (adding water;L-threonine-forming) (EC 4.2.3.1, 4.2.99.2), encoded by HydHO_0324 or HydHO_0615.
- homocysteine zwitterion + betaine ⇌ N,N-dimethylglycine zwitterion + L-methionine zwitterion in the intracellular. Trimethylaminoacetate:L-homosysteine S-methyltransferase (EC 2.1.1.5), encoded by HydHO_1472.